Path2Models BMID000000142325: Arginine and proline metabolism
Organism: Listeria monocytogenes serotype 4a (strain M7)
28 reactions and 21 genes.
The model assigns no subsystems; reactions are grouped by the KEGG pathway of their KEGG reaction, so a group may be only a fragment of its pathway. Arrows are two-way because the pipeline did not curate directions.

1. L-Glutamate:ammonia ligase (ADP-forming), EC 6.3.1.2
   H(+) + L-glutamine zwitterion + ADP + phosphate <=> NH4(+) + ATP + L-glutamate  (intracellular)
   Genes: LMM7_1384

2. L-Glutamate:NADP+ oxidoreductase (deaminating), EC 1.4.1.13, 1.4.1.2, 1.4.1.3, 1.4.1.4
   H2O + NADP(+) + L-glutamate <=> H(+) + NH4(+) + 2-oxoglutarate + NADPH  (intracellular)
   Genes: LMM7_0590 or LMM7_1820 or LMM7_1821 or LMM7_1990

3. L-erythro-4-hydroxyglutamate:2-oxoglutarate aminotransferase, EC 2.6.1.1, 2.6.1.23
   2-oxoglutarate + 4-hydroxy-L-glutamate(1-) <=> L-glutamate + D-4-hydroxy-2-oxoglutarate  (intracellular)
   Genes: LMM7_1990 or LMM7_1711

4. D-Aspartate:2-oxoglutarate aminotransferase, EC 2.6.1.21
   4-hydroxy-L-glutamate(1-) + oxaloacetate <=> D-4-hydroxy-2-oxoglutarate + D-aspartate(1-)  (intracellular)
   Genes: LMM7_1711 or LMM7_1990

5. acetyl-CoA:L-glutamate N-acetyltransferase, EC 2.1.4.1, 2.3.1.1
   H(+) + CoA + N-acetyl-L-glutamate(2-) <=> acetyl-CoA(4-) + L-glutamate  (intracellular)
   Genes: LMM7_1683

6. acetyl-CoA:putrescine N-acetyltransferase, EC 2.3.1.57
   H(+) + N-acetylputrescinium + CoA <=> putrescine + acetyl-CoA(4-)  (intracellular)
   Genes: LMM7_0009 or LMM7_2444

7. N-Acetylputrescine acetylhydrolase, EC 3.5.1.62
   putrescine + acetate <=> N-acetylputrescinium + H2O  (intracellular)
   Genes: LMM7_0009 or LMM7_2444

8. N2-Acetyl-L-ornithine:L-glutamate N-acetyltransferase, EC 2.3.1.35
   L-ornithinium(1+) + N-acetyl-L-glutamate(2-) <=> N(2)-acetyl-L-ornithine zwitterion + L-glutamate  (intracellular)
   Genes: LMM7_1683

9. N2-Acetyl-L-ornithine amidohydrolase, EC 3.5.1.14, 3.5.1.16
   H2O + N(2)-acetyl-L-ornithine zwitterion <=> L-ornithinium(1+) + acetate  (intracellular)
   Genes: LMM7_1683

10. Carbamoyl-phosphate:L-ornithine carbamoyltransferase, EC 2.1.3.3
   H(+) + L-citrulline zwitterion + phosphate <=> L-ornithinium(1+) + carbamoyl phosphate(2-)  (intracellular)
   Genes: LMM7_1680

11. ATP:L-glutamate 5-phosphotransferase, EC 2.7.2.11
   ATP + L-glutamate <=> L-gamma-glutamyl phosphate(2-) + ADP  (intracellular)
   Genes: LMM7_1343

12. L-glutamate-5-semialdehyde:NADP+ 5-oxidoreductase (phosphorylating), EC 1.2.1.41
   H(+) + L-gamma-glutamyl phosphate(2-) + NADPH <=> L-glutamic 5-semialdehyde zwitterion + NADP(+) + phosphate  (intracellular)
   Genes: LMM7_1342

13. N-acetyl-L-glutamate-5-semialdehyde:NADP+ 5-oxidoreductase (phosphrylating), EC 1.2.1.38
   H(+) + N-acetyl-L-gamma-glutamyl phosphate(3-) + NADPH <=> 2-acetamido-5-oxopentanoate + NADP(+) + phosphate  (intracellular)
   Genes: LMM7_1684

14. L-Proline:NADP+ 5-oxidoreductase, EC 1.5.1.2
   2 H(+) + (S)-1-pyrroline-5-carboxylate + NADPH <=> L-proline + NADP(+)  (intracellular)
   Genes: LMM7_0422 or LMM7_1473

15. trans-4-Hydroxy-L-proline:NADP+ 5-oxidoreductase, EC 1.5.1.12, 1.5.1.2
   H(+) + H(+) + NADPH + 1-pyrroline-3-hydroxy-5-carboxylate <=> NADP(+) + trans-4-hydroxy-L-proline zwitterion  (intracellular)
   Genes: LMM7_0422 or LMM7_1473

16. trans-4-Hydroxy-L-proline:NAD+ 5-oxidoreductase, EC 1.5.1.12, 1.5.1.2
   H(+) + H(+) + NADH(2-) + 1-pyrroline-3-hydroxy-5-carboxylate <=> NAD(+) + trans-4-hydroxy-L-proline zwitterion  (intracellular)
   Genes: LMM7_0422 or LMM7_1473

17. trans-4-Hydroxy-L-proline:(acceptor) oxidoreductase, EC 1.5.-.-, 1.5.1.12, 1.5.99.8
   H(+) + FADH2 + 1-pyrroline-3-hydroxy-5-carboxylate <=> trans-4-hydroxy-L-proline zwitterion + FAD  (intracellular)
   Genes: LMM7_0422 or LMM7_1473

18. L-Proline:NAD+ 5-oxidoreductase, EC 1.5.1.2, 1.5.99.8
   H(+) + H(+) + NADH(2-) + (S)-1-pyrroline-5-carboxylate <=> L-proline + NAD(+)  (intracellular)
   Genes: LMM7_0422 or LMM7_1473

19. L-glutamate:NAD+ oxidoreductase (deaminating), EC 1.4.1.2, 1.4.1.3, 1.4.1.4
   H2O + NAD(+) + L-glutamate <=> H(+) + NADH(2-) + NH4(+) + 2-oxoglutarate  (intracellular)
   Genes: LMM7_0590 or LMM7_1820 or LMM7_1821 or LMM7_1990

20. 4-Guanidinobutanamide amidohydrolase, EC 3.5.1.4
   H2O + 4-guanidiniumylbutanamide(1+) <=> 4-guanidinobutanoic acid zwitterion + NH4(+)  (intracellular)
   Genes: LMM7_2715

21. L-Arginine iminohydrolase, EC 3.5.3.15, 3.5.3.6
   H2O + L-argininium(1+) <=> NH4(+) + L-citrulline zwitterion  (intracellular)
   Genes: LMM7_0037

22. L-Citrulline:L-aspartate ligase (AMP-forming), EC 6.3.4.5
   H(+) + diphosphate(3-) + AMP + (N(omega)-L-arginino)succinate(1-) <=> L-citrulline zwitterion + ATP + L-aspartate(1-)  (intracellular)
   Genes: LMM7_2189

23. L-Arginine,NADPH:oxygen oxidoreductase (nitric-oxide-forming), EC 1.14.13.165, 1.14.13.39
   4 H2O + 2 L-citrulline zwitterion + 2 nitric oxide + 3 NADP(+) <=> H(+) + 4 dioxygen + 3 NADPH + 2 L-argininium(1+)  (intracellular)
   Genes: LMM7_0037

24. 2-(Nomega-L-arginino)succinate arginine-lyase (fumarate-forming), EC 4.3.2.1
   L-argininium(1+) + fumarate(2-) <=> (N(omega)-L-arginino)succinate(1-)  (intracellular)
   Genes: LMM7_2190

25. L-Glutamine amidohydrolase, EC 1.4.1.13, 1.4.7.1, 3.5.1.2, 3.5.1.38, 4.3.3.6, 6.3.5.4, 6.3.5.5
   H2O + L-glutamine zwitterion <=> NH4(+) + L-glutamate  (intracellular)
   Genes: LMM7_1384

26. L-proline:(acceptor) oxidoreductase, EC 1.5.99.8
   H(+) + AH2 + (S)-1-pyrroline-5-carboxylate <=> L-proline + an oxidized electron acceptor  (intracellular)
   Genes: LMM7_0422 or LMM7_1473

27. ATP:N-acetyl-L-glutamate 5-phosphotransferase, EC 2.7.2.8
   ATP + N-acetyl-L-glutamate(2-) <=> N-acetyl-L-gamma-glutamyl phosphate(3-) + ADP  (intracellular)
   Genes: LMM7_1682

28. Creatinine amidohydrolase, EC 3.5.2.10
   creatinine + H2O <=> creatine zwitterion  (intracellular)
   Genes: LMM7_2759

Genes: LMM7_2189, LMM7_2190, LMM7_0590, LMM7_1820, LMM7_1821, LMM7_1990, LMM7_1384, LMM7_1680, LMM7_1683, LMM7_1682, LMM7_1684, LMM7_0422, LMM7_1473, LMM7_1711, LMM7_2715, LMM7_1343, LMM7_1342, LMM7_0009, LMM7_2444, LMM7_0037, LMM7_2759